Pathway: Biosynthesis of nucleotide sugars - Francisella adeliensis
KEGG pathway fad01250
Organism: Francisella adeliensis (Prokaryotes > Bacteria > other Gammaproteobacteria > Francisella)
Genes are placed on KEGG's reference pathway by orthology. The organism may not use every step.
Class: Pathway map

## UDP-MurNAc biosynthesis, Fru-6P => UDP-MurNAc (module M00995, complete in this genome)
(1) D-Fructose 6-phosphate => D-Glucosamine 6-phosphate. L-Glutamine + D-Fructose 6-phosphate <=> L-Glutamate + D-Glucosamine 6-phosphate (R00768, EC 2.6.1.16). Catalysed by glutamine---fructose-6-phosphate transaminase (isomerizing): glmS (CDH04_02385), CDH04_03285.
(2) D-Glucosamine 6-phosphate => alpha-D-Glucosamine 1-phosphate. alpha-D-Glucosamine 1-phosphate <=> D-Glucosamine 6-phosphate (R02060, EC 5.4.2.10). Catalysed by phosphoglucosamine mutase: CDH04_08980.
(3) alpha-D-Glucosamine 1-phosphate => N-Acetyl-alpha-D-glucosamine 1-phosphate. Acetyl-CoA + alpha-D-Glucosamine 1-phosphate <=> CoA + N-Acetyl-alpha-D-glucosamine 1-phosphate (R05332, EC 2.3.1.157). Catalysed by bifunctional UDP-N-acetylglucosamine pyrophosphorylase / glucosamine-1-phosphate N-acetyltransferase: glmU (CDH04_02390).
(4) N-Acetyl-alpha-D-glucosamine 1-phosphate => UDP-N-acetyl-alpha-D-glucosamine. UTP + N-Acetyl-alpha-D-glucosamine 1-phosphate <=> Diphosphate + UDP-N-acetyl-alpha-D-glucosamine (R00416, EC 2.7.7.23). Catalysed by bifunctional UDP-N-acetylglucosamine pyrophosphorylase / glucosamine-1-phosphate N-acetyltransferase: glmU.
(5) UDP-N-acetyl-alpha-D-glucosamine => UDP-N-acetyl-3-(1-carboxyvinyl)-D-glucosamine. Phosphoenolpyruvate + UDP-N-acetyl-alpha-D-glucosamine <=> UDP-N-acetyl-3-(1-carboxyvinyl)-D-glucosamine + Orthophosphate (R00660, EC 2.5.1.7). Catalysed by UDP-N-acetylglucosamine 1-carboxyvinyltransferase: CDH04_01735.
(6) UDP-N-acetyl-3-(1-carboxyvinyl)-D-glucosamine => UDP-N-acetylmuramate. UDP-N-acetylmuramate + NAD+ <=> UDP-N-acetyl-3-(1-carboxyvinyl)-D-glucosamine + NADH + H+ (R03191, EC 1.3.1.98). Catalysed by UDP-N-acetylmuramate dehydrogenase: murB (CDH04_01740). Alternatively: UDP-N-acetylmuramate + NADP+ <=> UDP-N-acetyl-3-(1-carboxyvinyl)-D-glucosamine + NADPH + H+ (R03192, EC 1.3.1.98). Catalysed by UDP-N-acetylmuramate dehydrogenase: murB.

## CMP-KDO biosynthesis, ribulose-5P => CMP-KDO (module M00063, complete in this genome)
(1) D-Ribulose 5-phosphate => D-Arabinose 5-phosphate. D-Arabinose 5-phosphate <=> D-Ribulose 5-phosphate (R01530, EC 5.3.1.13). Catalysed by arabinose-5-phosphate isomerase: CDH04_04360.
(2) D-Arabinose 5-phosphate => 3-Deoxy-D-manno-octulosonate 8-phosphate. 3-Deoxy-D-manno-octulosonate 8-phosphate + Orthophosphate <=> Phosphoenolpyruvate + D-Arabinose 5-phosphate + H2O (R03254, EC 2.5.1.55). Catalysed by 2-dehydro-3-deoxyphosphooctonate aldolase (KDO 8-P synthase): CDH04_06180.
(3) 3-Deoxy-D-manno-octulosonate 8-phosphate => 3-Deoxy-D-manno-octulosonate. 3-Deoxy-D-manno-octulosonate 8-phosphate + H2O <=> 3-Deoxy-D-manno-octulosonate + Orthophosphate (R03350, EC 3.1.3.45). Catalysed by 3-deoxy-D-manno-octulosonate 8-phosphate phosphatase (KDO 8-P phosphatase): CDH04_05055.
(4) 3-Deoxy-D-manno-octulosonate => CMP-3-deoxy-D-manno-octulosonate. CTP + 3-Deoxy-D-manno-octulosonate <=> Diphosphate + CMP-3-deoxy-D-manno-octulosonate (R03351, EC 2.7.7.38). Catalysed by 3-deoxy-manno-octulosonate cytidylyltransferase (CMP-KDO synthetase): CDH04_05970.

## dTDP-L-Rha biosynthesis, Glc-1P => dTDP-L-Rha (module M00793, complete in this genome)
(1) D-Glucose 1-phosphate => dTDP-glucose. dTTP + D-Glucose 1-phosphate <=> Diphosphate + dTDP-glucose (R02328, EC 2.7.7.24). Catalysed by glucose-1-phosphate thymidylyltransferase: rfbA (CDH04_02695).
(2) dTDP-glucose => dTDP-4-oxo-6-deoxy-D-glucose. dTDP-glucose <=> dTDP-4-oxo-6-deoxy-D-glucose + H2O (R06513, EC 4.2.1.46). Catalysed by dTDP-glucose 4,6-dehydratase: rfbB (CDH04_02710).
(3) dTDP-4-oxo-6-deoxy-D-glucose <=> dTDP-4-dehydro-beta-L-rhamnose (R06514, EC 5.1.3.13). Catalysed by dTDP-4-dehydrorhamnose 3,5-epimerase: rfbC (CDH04_02700).
(4) dTDP-4-dehydro-beta-L-rhamnose => dTDP-L-rhamnose. dTDP-L-rhamnose + NADP+ <=> dTDP-4-dehydro-beta-L-rhamnose + NADPH + H+ (R02777, EC 1.1.1.133). Catalysed by dTDP-4-dehydrorhamnose reductase: rfbD (CDH04_02705).

## UDP-Glc biosynthesis, Glc => UDP-Glc (module M00549, complete in this genome)
(1) alpha-D-Glucose => alpha-D-Glucose 6-phosphate. ATP + alpha-D-Glucose <=> ADP + alpha-D-Glucose 6-phosphate (R01786, EC 2.7.1.2). Catalysed by glucokinase: glk (CDH04_01805); glucokinase: CDH04_06150.
(2) alpha-D-Glucose 6-phosphate => D-Glucose 1-phosphate. D-Glucose 1-phosphate <=> alpha-D-Glucose 6-phosphate (R00959, EC 5.4.2.2). Catalysed by phosphoglucomutase: CDH04_05010.
(3) D-Glucose 1-phosphate => UDP-glucose. UTP + D-Glucose 1-phosphate <=> Diphosphate + UDP-glucose (R00289, EC 2.7.7.9). Catalysed by UTP--glucose-1-phosphate uridylyltransferase: galU (CDH04_03190).

## GDP-Man biosynthesis, Fru-6P => GDP-Man (module M01000, complete in this genome)
(1) D-Fructose 6-phosphate <=> D-Mannose 6-phosphate. D-Mannose 6-phosphate <=> D-Fructose 6-phosphate (R00772, EC 5.3.1.8). Catalysed by mannose-6-phosphate isomerase: CDH04_03560.
(2) D-Mannose 6-phosphate <=> D-Mannose 1-phosphate (R01818, EC 5.4.2.8). Catalysed by phosphomannomutase: CDH04_02805.
(3) D-Mannose 1-phosphate => GDP-mannose. GTP + D-Mannose 1-phosphate <=> Diphosphate + GDP-mannose (R00885, EC 2.7.7.13). Catalysed by mannose-1-phosphate guanylyltransferase: CDH04_02680.

## UDP-Gal biosynthesis, Gal => UDP-Gal (module M00554, complete in this genome)
(1) alpha-D-Galactose => alpha-D-Galactose 1-phosphate. ATP + alpha-D-Galactose <=> ADP + alpha-D-Galactose 1-phosphate (R01092, EC 2.7.1.6). Catalysed by galactokinase: CDH04_04655.
(2) alpha-D-Galactose 1-phosphate => UDP-alpha-D-galactose. UDP-glucose + alpha-D-Galactose 1-phosphate <=> D-Glucose 1-phosphate + UDP-alpha-D-galactose (R00955, EC 2.7.7.12). Catalysed by UDPglucose--hexose-1-phosphate uridylyltransferase: CDH04_04660.

## GDP-L-Fuc biosynthesis, GDP-Man => GDP-L-Fuc (module M01016, complete in this genome)
(1) GDP-mannose => GDP-4-dehydro-6-deoxy-D-mannose. GDP-mannose <=> GDP-4-dehydro-6-deoxy-D-mannose + H2O (R00888, EC 4.2.1.47). Catalysed by GDPmannose 4,6-dehydratase: gmd (CDH04_02685).
(2) GDP-4-dehydro-6-deoxy-D-mannose => GDP-L-fucose. GDP-L-fucose + NADP+ <=> GDP-4-dehydro-6-deoxy-D-mannose + NADPH + H+ (R05692, EC 1.1.1.271). Catalysed by GDP-L-fucose synthase: CDH04_02690.

## CMP-Pse5Ac7Ac biosynthesis, UDP-GlcNAc => CMP-Pse5Ac7Ac (module M01007, partly present)
(1) UDP-N-acetyl-alpha-D-glucosamine => UDP-2-acetamido-2,6-dideoxy-beta-L-arabino-hexos-4-ulose. UDP-N-acetyl-alpha-D-glucosamine <=> UDP-2-acetamido-2,6-dideoxy-beta-L-arabino-hexos-4-ulose + H2O (R09697, EC 4.2.1.115). Catalysed by UDP-N-acetylglucosamine 4,6-dehydratase: pseB (CDH04_02715).
(2) UDP-2-acetamido-2,6-dideoxy-beta-L-arabino-hexos-4-ulose => UDP-4-amino-4,6-dideoxy-N-acetyl-beta-L-altrosamine. Reaction R09825. No gene is listed for this step.
(3) UDP-4-amino-4,6-dideoxy-N-acetyl-beta-L-altrosamine => UDP-2,4-bis(acetamido)-2,4,6-trideoxy-beta-L-altropyranose. UDP-4-amino-4,6-dideoxy-N-acetyl-beta-L-altrosamine + Acetyl-CoA <=> UDP-2,4-bis(acetamido)-2,4,6-trideoxy-beta-L-altropyranose + CoA (R09842, EC 2.3.1.202). Catalysed by UDP-4-amino-4,6-dideoxy-N-acetyl-beta-L-altrosamine N-acetyltransferase: pseH (CDH04_02735).
(4) UDP-2,4-bis(acetamido)-2,4,6-trideoxy-beta-L-altropyranose => 2,4-Bis(acetamido)-2,4,6-trideoxy-beta-L-altropyranose. UDP-2,4-bis(acetamido)-2,4,6-trideoxy-beta-L-altropyranose + H2O <=> 2,4-Bis(acetamido)-2,4,6-trideoxy-beta-L-altropyranose + UDP (R09834, EC 3.6.1.57). Catalysed by UDP-2,4-diacetamido-2,4,6-trideoxy-beta-L-altropyranose hydrolase: pseG (CDH04_02730).
(5) 2,4-Bis(acetamido)-2,4,6-trideoxy-beta-L-altropyranose => Pseudaminic acid. 2,4-Bis(acetamido)-2,4,6-trideoxy-beta-L-altropyranose + Phosphoenolpyruvate + H2O <=> Pseudaminic acid + Orthophosphate (R09841, EC 2.5.1.97). Catalysed by pseudaminic acid synthase: pseI (CDH04_02740).
(6) Pseudaminic acid => CMP-pseudaminic acid. Pseudaminic acid + CTP <=> CMP-pseudaminic acid + Diphosphate (R09843, EC 2.7.7.81). Catalysed by pseudaminic acid cytidylyltransferase: pseF (CDH04_02725).

## Further reactions
- UDP-N-acetyl-alpha-D-glucosamine => UDP-2-acetamido-4-dehydro-2,6-dideoxyglucose. UDP-N-acetyl-alpha-D-glucosamine <=> UDP-2-acetamido-4-dehydro-2,6-dideoxyglucose + H2O (R10266, EC 4.2.1.135). Catalysed by UDP-N-acetylglucosamine 4,6-dehydratase: CDH04_02665.
- Sedoheptulose 7-phosphate <=> D-glycero-beta-D-manno-Heptose 7-phosphate (R05645, EC 5.3.1.28). Catalysed by D-sedoheptulose 7-phosphate isomerase: CDH04_01175.
- Sedoheptulose 7-phosphate <=> D-glycero-alpha-D-manno-Heptose 7-phosphate (R09769, EC 5.3.1.28). Catalysed by D-sedoheptulose 7-phosphate isomerase: CDH04_01175.
- 1,6-Anhydro-N-acetyl-beta-muramate => N-Acetylmuramic acid 6-phosphate. ATP + 1,6-Anhydro-N-acetyl-beta-muramate + H2O <=> ADP + N-Acetylmuramic acid 6-phosphate (R12755, EC 2.7.1.170). Catalysed by anhydro-N-acetylmuramic acid kinase: CDH04_07785.
- myo-Inositol => D-Glucuronate. myo-Inositol + Oxygen <=> D-Glucuronate + H2O (R01184, EC 1.13.99.1). Catalysed by inositol oxygenase: CDH04_02165.
- UDP-glucose <=> UDP-alpha-D-galactose (R00291, EC 5.1.3.2). Catalysed by UDP-glucose 4-epimerase: galE (CDH04_04375), CDH04_04420.
- D-Glucose 1-phosphate => ADP-glucose. ATP + D-Glucose 1-phosphate <=> Diphosphate + ADP-glucose (R00948, EC 2.7.7.27). Catalysed by glucose-1-phosphate adenylyltransferase: glgC (CDH04_05015).
- alpha-D-Glucose 6-phosphate <=> D-Fructose 6-phosphate (R13199, EC 5.3.1.9). Catalysed by glucose-6-phosphate isomerase: CDH04_04115.
- D-Fructose => D-Fructose 6-phosphate. ATP + D-Fructose <=> ADP + D-Fructose 6-phosphate (R00760, EC 2.7.1.4). Catalysed by fructokinase: CDH04_07595.

## Modules complete in this genome
- CMP-KDO biosynthesis, ribulose-5P => CMP-KDO (M00063)
- UDP-Glc biosynthesis, Glc => UDP-Glc (M00549)
- UDP-Gal biosynthesis, Gal => UDP-Gal (M00554)
- dTDP-L-Rha biosynthesis, Glc-1P => dTDP-L-Rha (M00793)
- UDP-GlcNAc biosynthesis, prokaryotes, Fru-6P => UDP-GlcNAc (M00909)
- UDP-MurNAc biosynthesis, Fru-6P => UDP-MurNAc (M00995)
- GDP-L-Fuc biosynthesis, GDP-Man => GDP-L-Fuc (M01016)
- GDP-Man biosynthesis, Fru-6P => GDP-Man (M01000)
